KBase model GCF_000085865.1: One carbon pool by folate
Organism: Metamycoplasma hominis ATCC 23114
4 reactions and 1 gene.
The model file names no subsystems; reactions are grouped by the subsystem or pathway that their identifiers have in BiGG, VMH, KEGG or MetaCyc, so a group may be only a fragment of its pathway.

reaction | equation | compartment | EC | gene rule | PMID
5,10-methylenetetrahydrofolate:NADP+ oxidoreductase | NADP + 5-10-Methylenetetrahydrofolate ⇌ NADPH + 5-10-Methenyltetrahydrofolate | cytosol | 1.5.1.5 | MHO_RS01095 | -
5,10-Methenyltetrahydrofolate 5-hydrolase(decyclizing) | H2O + 5-10-Methenyltetrahydrofolate ⇌ H+ + 10-Formyltetrahydrofolate | cytosol | 3.5.4.9 | MHO_RS01095 | -
5,6,7,8-Tetrahydrofolate:NADP+ oxidoreductase | NADPH + H+ + Dihydrofolate → NADP + Tetrahydrofolate | cytosol | 1.5.1.3 | - | -
5-methyltetrahydrofolate:NADP+ oxidoreductase | NADPH + H+ + 5-10-Methylenetetrahydrofolate → NADP + 5-Methyltetrahydrofolate | cytosol | 1.5.1.20 | - | -